A KEGG organism pathway
Organism: Anaerohalosphaera lusitana (Prokaryotes > Bacteria > Planctomycetota > Anaerohalosphaera)
Genes are placed on KEGG's reference pathway by orthology. The organism may not use every step.

Reaction sequence 1:
1. GTP => 2,5-Diamino-6-(5-phospho-D-ribosylamino)pyrimidin-4(3H)-one. GTP + 4 H2O <=> Formate + 2,5-Diamino-6-(5-phospho-D-ribosylamino)pyrimidin-4(3H)-one + 2 Orthophosphate (R00425, EC 3.5.4.25). Catalysed by 3,4-dihydroxy 2-butanone 4-phosphate synthase / GTP cyclohydrolase II: ribBA (STSP2_02944).
2. 2,5-Diamino-6-(5-phospho-D-ribosylamino)pyrimidin-4(3H)-one => 5-Amino-6-(5'-phosphoribosylamino)uracil. 2,5-Diamino-6-(5-phospho-D-ribosylamino)pyrimidin-4(3H)-one + H2O <=> 5-Amino-6-(5'-phosphoribosylamino)uracil + Ammonia (R03459, EC 3.5.4.26). Catalysed by diaminohydroxyphosphoribosylaminopyrimidine deaminase / 5-amino-6-(5-phosphoribosylamino)uracil reductase: ribD (STSP2_00367).
3. 5-Amino-6-(5'-phosphoribosylamino)uracil => 5-Amino-6-(5'-phospho-D-ribitylamino)uracil. 5-Amino-6-(5'-phospho-D-ribitylamino)uracil + NADP+ <=> 5-Amino-6-(5'-phosphoribosylamino)uracil + NADPH + H+ (R03458, EC 1.1.1.193). Catalysed by diaminohydroxyphosphoribosylaminopyrimidine deaminase / 5-amino-6-(5-phosphoribosylamino)uracil reductase: ribD.
4. 5-Amino-6-(5'-phospho-D-ribitylamino)uracil => 5-Amino-6-(1-D-ribitylamino)uracil. 5-Amino-6-(5'-phospho-D-ribitylamino)uracil + H2O <=> 5-Amino-6-(1-D-ribitylamino)uracil + Orthophosphate (R07280, EC 3.1.3.104). Catalysed by 5-amino-6-(5-phospho-D-ribitylamino)uracil phosphatase: yigL (STSP2_00313).
5. New starting compound: D-Ribulose 5-phosphate => L-3,4-Dihydroxybutan-2-one 4-phosphate. D-Ribulose 5-phosphate <=> L-3,4-Dihydroxybutan-2-one 4-phosphate + Formate (R07281, EC 4.1.99.12). Catalysed by 3,4-dihydroxy 2-butanone 4-phosphate synthase / GTP cyclohydrolase II: ribBA.
6. 5-Amino-6-(1-D-ribitylamino)uracil + L-3,4-Dihydroxybutan-2-one 4-phosphate => 6,7-Dimethyl-8-(D-ribityl)lumazine. 5-Amino-6-(1-D-ribitylamino)uracil + L-3,4-Dihydroxybutan-2-one 4-phosphate <=> 6,7-Dimethyl-8-(D-ribityl)lumazine + 2 H2O + Orthophosphate (R04457, EC 2.5.1.78). Catalysed by 6,7-dimethyl-8-ribityllumazine synthase: ribH (STSP2_00168).
7. 6,7-Dimethyl-8-(D-ribityl)lumazine => Riboflavin. 2 6,7-Dimethyl-8-(D-ribityl)lumazine <=> Riboflavin + 5-Amino-6-(1-D-ribitylamino)uracil (R00066, EC 2.5.1.9). Catalysed by riboflavin synthase: ribE (STSP2_00384).
8. Riboflavin => FMN. ATP + Riboflavin <=> ADP + FMN (R00549, EC 2.7.1.26). Catalysed by riboflavin kinase / FMN adenylyltransferase: ribF (STSP2_02543).
9. FMN => FAD. ATP + FMN <=> Diphosphate + FAD (R00161, EC 2.7.7.2). Catalysed by riboflavin kinase / FMN adenylyltransferase: ribF.

Reaction sequence 2:
1. UMP <=> UDP. ATP + UMP <=> ADP + UDP (R00158, EC 2.7.4.22). Catalysed by uridylate kinase: pyrH (STSP2_03385).
2. UDP <=> UTP. ATP + UDP <=> ADP + UTP (R00156, EC 2.7.4.6). Catalysed by nucleoside-diphosphate kinase: ndk (STSP2_00628).
3. UTP => CTP. ATP + UTP + Ammonia <=> ADP + Orthophosphate + CTP (R00571, EC 6.3.4.2). Catalysed by CTP synthase: pyrG (STSP2_01779). Alternatively: ATP + UTP + L-Glutamine + H2O <=> ADP + Orthophosphate + CTP + L-Glutamate (R00573, EC 6.3.4.2). Catalysed by CTP synthase: pyrG.
4. CTP <=> CDP. ATP + CDP <=> ADP + CTP (R00570, EC 2.7.4.6). Catalysed by nucleoside-diphosphate kinase: ndk.

Reaction sequence 3:
1. L-Aspartate => Iminoaspartate. L-Aspartate + Oxygen <=> Iminoaspartate + Hydrogen peroxide (R00481, EC 1.4.3.16). Catalysed by L-aspartate oxidase: nadB (STSP2_00295).
2. Iminoaspartate => Quinolinate. Quinolinate + 2 H2O + Orthophosphate <=> Iminoaspartate + Glycerone phosphate (R04292, EC 2.5.1.72). Catalysed by quinolinate synthase: nadA (STSP2_02789).
3. Quinolinate => Nicotinate D-ribonucleotide. Nicotinate D-ribonucleotide + Diphosphate + CO2 <=> Quinolinate + 5-Phospho-alpha-D-ribose 1-diphosphate (R03348, EC 2.4.2.19). Catalysed by nicotinate-nucleotide pyrophosphorylase (carboxylating): nadC (STSP2_01560).
4. Nicotinate D-ribonucleotide => Deamino-NAD+. ATP + Nicotinate D-ribonucleotide <=> Diphosphate + Deamino-NAD+ (R03005, EC 2.7.7.18). Catalysed by nicotinate-nucleotide adenylyltransferase: nadD (STSP2_02586).
5. Deamino-NAD+ => NAD+. ATP + Deamino-NAD+ + L-Glutamine + H2O <=> AMP + Diphosphate + NAD+ + L-Glutamate (R00257, EC 6.3.5.1). Catalysed by NAD+ synthase (glutamine-hydrolysing): nadE (STSP2_02537).

Reaction sequence 4:
1. Pantothenate => D-4'-Phosphopantothenate. ATP + Pantothenate <=> ADP + D-4'-Phosphopantothenate (R03018, EC 2.7.1.33). Catalysed by type III pantothenate kinase: coaX (STSP2_03096).
2. D-4'-Phosphopantothenate => (R)-4'-Phosphopantothenoyl-L-cysteine. CTP + D-4'-Phosphopantothenate + L-Cysteine <=> CMP + Diphosphate + (R)-4'-Phosphopantothenoyl-L-cysteine (R04231, EC 6.3.2.5). Catalysed by phosphopantothenoylcysteine decarboxylase / phosphopantothenate---cysteine ligase: coaBC_2 (STSP2_00364).
3. (R)-4'-Phosphopantothenoyl-L-cysteine => Pantetheine 4'-phosphate. (R)-4'-Phosphopantothenoyl-L-cysteine <=> Pantetheine 4'-phosphate + CO2 (R03269, EC 4.1.1.36). Catalysed by phosphopantothenoylcysteine decarboxylase: coaBC_1 (STSP2_00363); phosphopantothenoylcysteine decarboxylase / phosphopantothenate---cysteine ligase: coaBC_2.
4. Pantetheine 4'-phosphate => Dephospho-CoA. ATP + Pantetheine 4'-phosphate <=> Diphosphate + Dephospho-CoA (R03035, EC 2.7.7.3). Catalysed by pantetheine-phosphate adenylyltransferase: coaD (STSP2_00224).
5. Dephospho-CoA => CoA. ATP + Dephospho-CoA <=> ADP + CoA (R00130, EC 2.7.1.24). Catalysed by dephospho-CoA kinase: coaE (STSP2_02911).

Reaction sequence 5:
1. Pimeloyl-[acyl-carrier protein] => 8-Amino-7-oxononanoate. Pimeloyl-[acyl-carrier protein] + L-Alanine <=> 8-Amino-7-oxononanoate + Acyl-carrier protein + CO2 (R10124, EC 2.3.1.47). Catalysed by 8-amino-7-oxononanoate synthase: bioF (STSP2_02201).
2. New starting compound: Pimeloyl-CoA => 8-Amino-7-oxononanoate. Pimeloyl-CoA + L-Alanine <=> 8-Amino-7-oxononanoate + CoA + CO2 (R03210, EC 2.3.1.47). Catalysed by 8-amino-7-oxononanoate synthase: bioF.
3. 8-Amino-7-oxononanoate => 7,8-Diaminononanoate. S-Adenosyl-L-methionine + 8-Amino-7-oxononanoate <=> S-Adenosyl-4-methylthio-2-oxobutanoate + 7,8-Diaminononanoate (R03231, EC 2.6.1.62). Catalysed by adenosylmethionine---8-amino-7-oxononanoate aminotransferase: bioK (STSP2_00297).
4. 7,8-Diaminononanoate => Dethiobiotin. ATP + 7,8-Diaminononanoate + CO2 <=> ADP + Orthophosphate + Dethiobiotin (R03182, EC 6.3.3.3). Catalysed by dethiobiotin synthetase: bioD1 (STSP2_00296).
5. Dethiobiotin => Biotin. Dethiobiotin + Sulfur donor + 2 S-Adenosyl-L-methionine + 2 e- + 2 H+ <=> Biotin + 2 L-Methionine + 2 5'-Deoxyadenosine (R01078, EC 2.8.1.6). Catalysed by biotin synthase: thiH_3 (STSP2_01437), bioB (STSP2_02226).

Reaction sequence 6:
1. IMP => N6-(1,2-Dicarboxyethyl)-AMP. GTP + IMP + L-Aspartate <=> GDP + Orthophosphate + N6-(1,2-Dicarboxyethyl)-AMP (R01135, EC 6.3.4.4). Catalysed by adenylosuccinate synthase: purA (STSP2_00769).
2. N6-(1,2-Dicarboxyethyl)-AMP => AMP. N6-(1,2-Dicarboxyethyl)-AMP <=> Fumarate + AMP (R01083, EC 4.3.2.2). Catalysed by adenylosuccinate lyase: purB (STSP2_00399).
3. AMP => ADP. ATP + AMP <=> 2 ADP (R00127, EC 2.7.4.3). Catalysed by adenylate kinase: STSP2_00900, adk (STSP2_03031).
4. ADP => ATP. ATP + NDP <=> ADP + Nucleoside triphosphate (R00331, EC 2.7.4.6). Catalysed by nucleoside-diphosphate kinase: ndk.

Reaction sequence 7:
1. Tetrahydrofolate => 5,10-Methylenetetrahydrofolate. 5,10-Methylenetetrahydrofolate + Glycine + H2O <=> Tetrahydrofolate + L-Serine (R00945, EC 2.1.2.1). Catalysed by glycine hydroxymethyltransferase: glyA2 (STSP2_00523).
2. 5,10-Methylenetetrahydrofolate <=> 5,10-Methenyltetrahydrofolate. 5,10-Methylenetetrahydrofolate + NADP+ <=> 5,10-Methenyltetrahydrofolate + NADPH (R01220, EC 1.5.1.5). Catalysed by methylenetetrahydrofolate dehydrogenase (NADP+) / methenyltetrahydrofolate cyclohydrolase: folD (STSP2_01818).
3. 5,10-Methenyltetrahydrofolate <=> 10-Formyltetrahydrofolate. 5,10-Methenyltetrahydrofolate + H2O <=> 10-Formyltetrahydrofolate + H+ (R01655, EC 3.5.4.9). Catalysed by methylenetetrahydrofolate dehydrogenase (NADP+) / methenyltetrahydrofolate cyclohydrolase: folD.
4. 10-Formyltetrahydrofolate => Tetrahydrofolate. Tetrahydrofolate + Formate + ATP <=> ADP + Orthophosphate + 10-Formyltetrahydrofolate (R00943, EC 6.3.4.3). Catalysed by formate--tetrahydrofolate ligase: fhs (STSP2_02702).

Reaction sequence 8:
1. Octanoyl-[acp] => [Lipoyl-carrier protein E2]-N6-octanoyl-L-lysine. Octanoyl-[acp] + Lipoyl-carrier protein E2 <=> [Lipoyl-carrier protein E2]-N6-octanoyl-L-lysine + Acyl-carrier protein (R12427, EC 2.3.1.181). Catalysed by lipoyl(octanoyl) transferase: lipB (STSP2_01557).
2. [Lipoyl-carrier protein E2]-N6-octanoyl-L-lysine => Enzyme N6-(dihydrolipoyl)lysine. [Lipoyl-carrier protein E2]-N6-octanoyl-L-lysine + [Fe-S] cluster scaffold protein carrying a [4Fe-4S]2+ cluster + 2 S-Adenosyl-L-methionine + 2 Reduced [2Fe-2S] ferredoxin + 8 H+ <=> Enzyme N6-(dihydrolipoyl)lysine + [Fe-S] cluster scaffold protein + 2 Hydrogen sulfide + 4 Fe2+ + 2 L-Methionine + 2 5'-Deoxyadenosine + 2 Oxidized [2Fe-2S] ferredoxin (R12423, EC 2.8.1.8). Catalysed by lipoyl synthase: lipA (STSP2_01556).
3. From the substrate of step 1: Octanoyl-[acp] => [Glycine cleavage system H]-N6-octanoyl-L-lysine. Octanoyl-[acp] + Glycine cleavage system H <=> [Glycine cleavage system H]-N6-octanoyl-L-lysine + Acyl-carrier protein (R12428, EC 2.3.1.181). Catalysed by lipoyl(octanoyl) transferase: lipB.
4. [Glycine cleavage system H]-N6-octanoyl-L-lysine => Dihydrolipoylprotein. [Glycine cleavage system H]-N6-octanoyl-L-lysine + [Fe-S] cluster scaffold protein carrying a [4Fe-4S]2+ cluster + 2 S-Adenosyl-L-methionine + 2 Reduced [2Fe-2S] ferredoxin + 8 H+ <=> Dihydrolipoylprotein + [Fe-S] cluster scaffold protein + 2 Hydrogen sulfide + 4 Fe2+ + 2 L-Methionine + 2 5'-Deoxyadenosine + 2 Oxidized [2Fe-2S] ferredoxin (R12424, EC 2.8.1.8). Catalysed by lipoyl synthase: lipA.

Reaction sequence 9:
1. Siroheme => 12,18-Didecarboxysiroheme. Siroheme <=> 12,18-Didecarboxysiroheme + 2 CO2 (R12000, EC 4.1.1.111). Catalysed by siroheme decarboxylase: STSP2_00884.
2. 12,18-Didecarboxysiroheme <=> Fe-coproporphyrin III (R12001). Catalysed by Fe-coproporphyrin III synthase: albA_2 (STSP2_00888).
3. Fe-coproporphyrin III => Heme. Fe-coproporphyrin III + 2 S-Adenosyl-L-methionine <=> Heme + 2 CO2 + 2 5'-Deoxyadenosine + 2 L-Methionine (R12002, EC 1.3.98.6). Catalysed by AdoMet-dependent heme synthase: albA_1 (STSP2_00887).

Reaction sequence 10 (genes listed for only part of it):
1. L-Glutamate => L-Glutamyl-tRNA(Glu). tRNA(Glu) + L-Glutamate + ATP <=> L-Glutamyl-tRNA(Glu) + Diphosphate + AMP (R05578, EC 6.1.1.17). Catalysed by glutamyl-tRNA synthetase: gltX (STSP2_01515).
2. L-Glutamyl-tRNA(Glu) => (S)-4-Amino-5-oxopentanoate. L-Glutamyl-tRNA(Glu) + NADPH + H+ <=> (S)-4-Amino-5-oxopentanoate + tRNA(Glu) + NADP+ (R04109, EC 1.2.1.70). Catalysed by glutamyl-tRNA reductase: hemA (STSP2_00886).
3. (S)-4-Amino-5-oxopentanoate => 5-Aminolevulinate. 5-Aminolevulinate <=> (S)-4-Amino-5-oxopentanoate (R02272, EC 5.4.3.8). Catalysed by glutamate-1-semialdehyde 2,1-aminomutase: hemL (STSP2_00889).
4. 5-Aminolevulinate => Porphobilinogen. 2 5-Aminolevulinate <=> Porphobilinogen + 2 H2O (R00036, EC 4.2.1.24). Catalysed by porphobilinogen synthase: hemB (STSP2_00894).
5. Porphobilinogen => Hydroxymethylbilane. 4 Porphobilinogen + H2O <=> Hydroxymethylbilane + 4 Ammonia (R00084, EC 2.5.1.61). Catalysed by hydroxymethylbilane synthase: hemC (STSP2_00883).
6. Hydroxymethylbilane => Uroporphyrinogen III. Hydroxymethylbilane <=> Uroporphyrinogen III + H2O (R03165, EC 4.2.1.75). Catalysed by uroporphyrinogen III methyltransferase / synthase: sumT (STSP2_00890).
7. Uroporphyrinogen III => Coproporphyrinogen III. Uroporphyrinogen III <=> Coproporphyrinogen III + 4 CO2 (R03197, EC 4.1.1.37). Catalysed by uroporphyrinogen decarboxylase: STSP2_00758, STSP2_01151, STSP2_01428, STSP2_01848, STSP2_01852, hemE_1 (STSP2_01936), STSP2_02365, STSP2_02371, STSP2_02373, STSP2_03229.
8. Coproporphyrinogen III => Protoporphyrinogen IX. Reaction R03220 or R06895. No gene is listed for this step.
9. Protoporphyrinogen IX => Protoporphyrin. Reaction R03222 or R09489 or R12605. No gene is listed for this step.
10. Protoporphyrin => Heme. Reaction R00310. No gene is listed for this step.

Reaction sequence 11 (genes listed for only part of it):
1. L-Glutamyl-tRNA(Glu) => (S)-4-Amino-5-oxopentanoate. Reaction R04109 (hemA), as in step 2 of reaction sequence 10.
2. (S)-4-Amino-5-oxopentanoate => 5-Aminolevulinate. Reaction R02272 (hemL), as in step 3 of reaction sequence 10.
3. 5-Aminolevulinate => Porphobilinogen. Reaction R00036 (hemB), as in step 4 of reaction sequence 10.
4. Porphobilinogen => Hydroxymethylbilane. Reaction R00084 (hemC), as in step 5 of reaction sequence 10.
5. Hydroxymethylbilane => Uroporphyrinogen III. Reaction R03165 (sumT), as in step 6 of reaction sequence 10.
6. Uroporphyrinogen III => Precorrin 2. 2 S-Adenosyl-L-methionine + Uroporphyrinogen III <=> 2 S-Adenosyl-L-homocysteine + Precorrin 2 (R03194, EC 2.1.1.107). Catalysed by uroporphyrinogen III methyltransferase / synthase: sumT.
7. Precorrin 2 => Sirohydrochlorin. Precorrin 2 + NAD+ <=> Sirohydrochlorin + NADH + H+ (R03947, EC 1.3.1.76). Catalysed by precorrin-2 dehydrogenase: cysG (STSP2_01674).
8. Sirohydrochlorin => Siroheme. Reaction R02864. No gene is listed for this step.

Reaction sequence 12 (genes listed for only part of it):
1. Sulfur-carrier protein => Adenylyl-[sulfur-carrier protein]. Sulfur-carrier protein + ATP <=> Adenylyl-[sulfur-carrier protein] + Diphosphate (R07459, EC 2.7.7.73). Catalysed by sulfur carrier protein ThiS adenylyltransferase: moeB_1 (STSP2_02472).
2. Adenylyl-[sulfur-carrier protein] => Thiocarboxy-[sulfur-carrier protein]. Reaction R07461. No gene is listed for this step.
3. New starting compound: L-Tyrosine => Iminoglycine. L-Tyrosine + S-Adenosyl-L-methionine + Reduced acceptor <=> Iminoglycine + 4-Cresol + 5'-Deoxyadenosine + L-Methionine + Acceptor (R10246, EC 4.1.99.19). Catalysed by 2-iminoacetate synthase: thiH_1 (STSP2_00562), thiH_2 (STSP2_01436).
4. 1-Deoxy-D-xylulose 5-phosphate + Iminoglycine + Thiocarboxy-[sulfur-carrier protein] => 2-[(2R,5Z)-2-Carboxy-4-methylthiazol-5(2H)-ylidene]ethyl phosphate. 1-Deoxy-D-xylulose 5-phosphate + Iminoglycine + Thiocarboxy-[sulfur-carrier protein] <=> 2-[(2R,5Z)-2-Carboxy-4-methylthiazol-5(2H)-ylidene]ethyl phosphate + Sulfur-carrier protein + 2 H2O (R10247, EC 2.8.1.10). Catalysed by thiazole synthase: thiG (STSP2_00563).
5. 2-[(2R,5Z)-2-Carboxy-4-methylthiazol-5(2H)-ylidene]ethyl phosphate => 2-(2-Carboxy-4-methylthiazol-5-yl)ethyl phosphate. Reaction R09977. No gene is listed for this step.
6. New starting compound: Aminoimidazole ribotide => 4-Amino-2-methyl-5-(phosphooxymethyl)pyrimidine. Aminoimidazole ribotide + S-Adenosyl-L-methionine <=> 4-Amino-2-methyl-5-(phosphooxymethyl)pyrimidine + 5'-Deoxyadenosine + L-Methionine + Formate + CO (R03472, EC 4.1.99.17). Catalysed by phosphomethylpyrimidine synthase: thiC (STSP2_00190).
7. 4-Amino-2-methyl-5-(phosphooxymethyl)pyrimidine => 4-Amino-5-hydroxymethyl-2-methylpyrimidine diphosphate. Reaction R04509. No gene is listed for this step.
8. 4-Amino-5-hydroxymethyl-2-methylpyrimidine diphosphate + 2-(2-Carboxy-4-methylthiazol-5-yl)ethyl phosphate => Thiamin monophosphate. 4-Amino-5-hydroxymethyl-2-methylpyrimidine diphosphate + 2-(2-Carboxy-4-methylthiazol-5-yl)ethyl phosphate <=> Thiamin monophosphate + Diphosphate + CO2 (R10712, EC 2.5.1.3). Catalysed by thiamine-phosphate pyrophosphorylase: thiE (STSP2_01508).
9. Thiamin monophosphate => Thiamin diphosphate. ATP + Thiamin monophosphate <=> ADP + Thiamin diphosphate (R00617, EC 2.7.4.16). Catalysed by thiamine-monophosphate kinase: thiL (STSP2_02069).

Reaction sequence 13:
1. L-Glutamine => Carbamoyl phosphate. 2 ATP + L-Glutamine + HCO3- + H2O <=> 2 ADP + Orthophosphate + L-Glutamate + Carbamoyl phosphate (R00575, EC 6.3.5.5). Catalysed by carbamoyl-phosphate synthase large subunit: carB (STSP2_02536), STSP2_03536; carbamoyl-phosphate synthase small subunit: carA (STSP2_02535).
2. Carbamoyl phosphate => N-Carbamoyl-L-aspartate. Carbamoyl phosphate + L-Aspartate <=> Orthophosphate + N-Carbamoyl-L-aspartate (R01397, EC 2.1.3.2). Catalysed by aspartate carbamoyltransferase catalytic subunit: pyrB (STSP2_03447).
3. N-Carbamoyl-L-aspartate => (S)-Dihydroorotate. (S)-Dihydroorotate + H2O <=> N-Carbamoyl-L-aspartate (R01993, EC 3.5.2.3). Catalysed by dihydroorotase: pyrC (STSP2_03446).
4. (S)-Dihydroorotate => Orotate. (S)-Dihydroorotate + NAD+ <=> Orotate + H+ + NADH (R01869, EC 1.3.1.14). Catalysed by dihydroorotate dehydrogenase electron transfer subunit: pyrK_1 (STSP2_02251); dihydroorotate dehydrogenase (NAD+) catalytic subunit: pyrD (STSP2_02250).
5. Orotate + 5-Phospho-alpha-D-ribose 1-diphosphate => Orotidine 5'-phosphate. Orotidine 5'-phosphate + Diphosphate <=> Orotate + 5-Phospho-alpha-D-ribose 1-diphosphate (R01870, EC 2.4.2.10). Catalysed by orotate phosphoribosyltransferase: pyrE (STSP2_00398).
6. Orotidine 5'-phosphate => UMP. Orotidine 5'-phosphate <=> UMP + CO2 (R00965, EC 4.1.1.23). Catalysed by orotidine-5'-phosphate decarboxylase: STSP2_00817.

Reaction sequence 14 (genes listed for only part of it):
1. Malonyl-[acyl-carrier protein] => Malonyl-[acp] methyl ester. Reaction R09543. No gene is listed for this step.
2. Malonyl-[acp] methyl ester => 3-Ketoglutaryl-[acp] methyl ester. Malonyl-[acp] methyl ester + Malonyl-[acyl-carrier protein] <=> 3-Ketoglutaryl-[acp] methyl ester + CO2 + Acyl-carrier protein (R10115, EC 2.3.1.179). Catalysed by 3-oxoacyl-[acyl-carrier-protein] synthase II: fabF_1 (STSP2_02010), fabF_2 (STSP2_02011), fabF_3 (STSP2_02351).
3. 3-Ketoglutaryl-[acp] methyl ester => 3-Hydroxyglutaryl-[acp] methyl ester. 3-Ketoglutaryl-[acp] methyl ester + NADPH + H+ <=> 3-Hydroxyglutaryl-[acp] methyl ester + NADP+ (R10116, EC 1.1.1.100). Catalysed by 3-oxoacyl-[acyl-carrier protein] reductase: fabG_1 (STSP2_02349).
4. 3-Hydroxyglutaryl-[acp] methyl ester => Enoylglutaryl-[acp] methyl ester. 3-Hydroxyglutaryl-[acp] methyl ester <=> Enoylglutaryl-[acp] methyl ester + H2O (R10117, EC 4.2.1.59). Catalysed by 3-hydroxyacyl-[acyl-carrier-protein] dehydratase: fabZ_1 (STSP2_01725), fabZ_2 (STSP2_02012), fabZ_3 (STSP2_02014).
5. Enoylglutaryl-[acp] methyl ester => Glutaryl-[acp] methyl ester. Reaction R10118. No gene is listed for this step.
6. Glutaryl-[acp] methyl ester => 3-Ketopimeloyl-[acp] methyl ester. Glutaryl-[acp] methyl ester + Malonyl-[acyl-carrier protein] <=> 3-Ketopimeloyl-[acp] methyl ester + CO2 + Acyl-carrier protein (R10119, EC 2.3.1.179). Catalysed by 3-oxoacyl-[acyl-carrier-protein] synthase II: fabF_1, fabF_2, fabF_3.
7. 3-Ketopimeloyl-[acp] methyl ester => 3-Hydroxypimeloyl-[acp] methyl ester. 3-Ketopimeloyl-[acp] methyl ester + NADPH + H+ <=> 3-Hydroxypimeloyl-[acp] methyl ester + NADP+ (R10120, EC 1.1.1.100). Catalysed by 3-oxoacyl-[acyl-carrier protein] reductase: fabG_1.
8. 3-Hydroxypimeloyl-[acp] methyl ester => Enoylpimeloyl-[acp] methyl ester. 3-Hydroxypimeloyl-[acp] methyl ester <=> Enoylpimeloyl-[acp] methyl ester + H2O (R10121, EC 4.2.1.59). Catalysed by 3-hydroxyacyl-[acyl-carrier-protein] dehydratase: fabZ_1, fabZ_2, fabZ_3.
9. Enoylpimeloyl-[acp] methyl ester => Pimeloyl-[acyl-carrier protein] methyl ester. Reaction R10122. No gene is listed for this step.
10. Pimeloyl-[acyl-carrier protein] methyl ester => Pimeloyl-[acyl-carrier protein]. Reaction R09725. No gene is listed for this step.

Reaction sequence 15 (genes listed for only part of it):
1. L-Valine <=> 3-Methyl-2-oxobutanoic acid. L-Valine + 2-Oxoglutarate <=> 3-Methyl-2-oxobutanoic acid + L-Glutamate (R01214, EC 2.6.1.42). Catalysed by branched-chain amino acid aminotransferase: dat_1 (STSP2_00897), ilvE (STSP2_03471).
2. 3-Methyl-2-oxobutanoic acid => 2-Dehydropantoate. 5,10-Methylenetetrahydrofolate + 3-Methyl-2-oxobutanoic acid + H2O <=> Tetrahydrofolate + 2-Dehydropantoate (R01226, EC 2.1.2.11). Catalysed by 3-methyl-2-oxobutanoate hydroxymethyltransferase: panB (STSP2_02955).
3. 2-Dehydropantoate => (R)-Pantoate. Reaction R02472. No gene is listed for this step.
4. New starting compound: L-Aspartate => beta-Alanine. L-Aspartate <=> beta-Alanine + CO2 (R00489, EC 4.1.1.11). Catalysed by aspartate 1-decarboxylase: panD (STSP2_02187).
5. (R)-Pantoate + beta-Alanine => Pantothenate. ATP + (R)-Pantoate + beta-Alanine <=> AMP + Diphosphate + Pantothenate (R02473, EC 6.3.2.1). Catalysed by pantoate--beta-alanine ligase: panC (STSP2_02188).

Reaction sequence 16 (genes listed for only part of it):
1. D-Erythrose 4-phosphate <=> 4-Phospho-D-erythronate. Reaction R01825. No gene is listed for this step.
2. 4-Phospho-D-erythronate <=> 2-Oxo-3-hydroxy-4-phosphobutanoate. 4-Phospho-D-erythronate + NAD+ <=> 2-Oxo-3-hydroxy-4-phosphobutanoate + NADH + H+ (R04210, EC 1.1.1.290). Catalysed by erythronate-4-phosphate dehydrogenase: pdxB (STSP2_02328).
3. 2-Oxo-3-hydroxy-4-phosphobutanoate <=> O-Phospho-4-hydroxy-L-threonine. Reaction R05085. No gene is listed for this step.
4. O-Phospho-4-hydroxy-L-threonine => 2-Amino-3-oxo-4-phosphonooxybutyrate. O-Phospho-4-hydroxy-L-threonine + NAD+ <=> 2-Amino-3-oxo-4-phosphonooxybutyrate + NADH + H+ (R05681, EC 1.1.1.262). Catalysed by 4-hydroxythreonine-4-phosphate dehydrogenase: pdxA2 (STSP2_00385).
5. 2-Amino-3-oxo-4-phosphonooxybutyrate => 3-Amino-2-oxopropyl phosphate. 2-Amino-3-oxo-4-phosphonooxybutyrate <=> 3-Amino-2-oxopropyl phosphate + CO2 (R07406, EC 1.1.1.262). Catalysed by 4-hydroxythreonine-4-phosphate dehydrogenase: pdxA2.
6. 3-Amino-2-oxopropyl phosphate => Pyridoxine phosphate. 3-Amino-2-oxopropyl phosphate + 1-Deoxy-D-xylulose 5-phosphate <=> Pyridoxine phosphate + Orthophosphate + 2 H2O (R05838, EC 2.6.99.2). Catalysed by pyridoxine 5-phosphate synthase: pdxJ (STSP2_02952).
7. Pyridoxine phosphate => Pyridoxal phosphate. Reaction R00278. No gene is listed for this step.

Further reactions:
- 1,4-Dihydroxy-2-naphthoate + all-trans-Polyprenyl diphosphate => Demethylmenaquinol. all-trans-Polyprenyl diphosphate + 1,4-Dihydroxy-2-naphthoate <=> Demethylmenaquinol + Diphosphate + CO2 (R10757, EC 2.5.1.74). Catalysed by 1,4-dihydroxy-2-naphthoate polyprenyltransferase: menA (STSP2_00880).
- Demethylmenaquinol => Menaquinol. Demethylmenaquinol + S-Adenosyl-L-methionine <=> Menaquinol + S-Adenosyl-L-homocysteine (R09736, EC 2.1.1.163). Catalysed by demethylmenaquinone methyltransferase / 2-methoxy-6-polyprenyl-1,4-benzoquinol methylase: ubiE_1 (STSP2_00882).
- 2-Methoxy-6-all-trans-polyprenyl-1,4-benzoquinol => 5-Methoxy-2-methyl-3-(all-trans-polyprenyl)benzene-1,4-diol. S-Adenosyl-L-methionine + 2-Methoxy-6-all-trans-polyprenyl-1,4-benzoquinol <=> S-Adenosyl-L-homocysteine + 5-Methoxy-2-methyl-3-(all-trans-polyprenyl)benzene-1,4-diol (R09737, EC 2.1.1.201). Catalysed by demethylmenaquinone methyltransferase / 2-methoxy-6-polyprenyl-1,4-benzoquinol methylase: ubiE_1.
- Cob(II)yrinate a,c diamide => Adenosyl cobyrinate a,c diamide. 2 ATP + 2 Cob(II)yrinate a,c diamide + [Reduced NADPH---hemoprotein reductase] <=> 2 Triphosphate + 2 Adenosyl cobyrinate a,c diamide + [Oxidized NADPH---hemoprotein reductase] (R12184, EC 2.5.1.17). Catalysed by cob(I)alamin adenosyltransferase: btuR (STSP2_00796).
- D-Fructose 6-phosphate => D-Mannose 6-phosphate. D-Mannose 6-phosphate <=> D-Fructose 6-phosphate (R00772, EC 5.3.1.8). Catalysed by mannose-6-phosphate isomerase: gmuF (STSP2_02547).
- 7,8-Dihydroneopterin => 6-(Hydroxymethyl)-7,8-dihydropterin. 7,8-Dihydroneopterin <=> Glycolaldehyde + 6-(Hydroxymethyl)-7,8-dihydropterin (R03504, EC 4.1.2.25). Catalysed by dihydroneopterin aldolase / 2-amino-4-hydroxy-6-hydroxymethyldihydropteridine diphosphokinase: folK (STSP2_02189).
- 6-(Hydroxymethyl)-7,8-dihydropterin => Dihydropteroate. 6-(Hydroxymethyl)-7,8-dihydropterin + 4-Aminobenzoate <=> Dihydropteroate + H2O (R03066, EC 2.5.1.15). Catalysed by dihydropteroate synthase: folP (STSP2_02329).
- 6-Hydroxymethyl-7,8-dihydropterin diphosphate => Dihydropteroate. 6-Hydroxymethyl-7,8-dihydropterin diphosphate + 4-Aminobenzoate <=> Diphosphate + Dihydropteroate (R03067, EC 2.5.1.15). Catalysed by dihydropteroate synthase: folP.
- Dihydropteroate => Dihydrofolate. ATP + Dihydropteroate + L-Glutamate <=> ADP + Orthophosphate + Dihydrofolate (R02237, EC 6.3.2.12, 6.3.2.17). Catalysed by dihydrofolate synthase / folylpolyglutamate synthase: fgs (STSP2_03461).
- UDP-glucose => UDP-glucuronate. UDP-glucose + H2O + 2 NAD+ <=> UDP-glucuronate + 2 NADH + 2 H+ (R00286, EC 1.1.1.22). Catalysed by UDPglucose 6-dehydrogenase: tuaD_1 (STSP2_01495), tuaD_2 (STSP2_03548).
- Thiamin monophosphate => Thiamine. Thiamin monophosphate + H2O <=> Thiamine + Orthophosphate (R02135, EC 3.1.3.1). Catalysed by alkaline phosphatase: phoB (STSP2_00582).
- Coenzyme F420-0 => Coenzyme F420-1. Coenzyme F420-0 + GTP + L-Glutamate <=> Coenzyme F420-1 + GDP + Orthophosphate (R09399, EC 6.3.2.31). Catalysed by coenzyme F420-0:L-glutamate ligase / coenzyme F420-1:gamma-L-glutamate ligase: STSP2_02746.
- Coenzyme F420-1 => Coenzyme F420. Coenzyme F420-1 + GTP + L-Glutamate <=> Coenzyme F420 + GDP + Orthophosphate (R09400, EC 6.3.2.34). Catalysed by coenzyme F420-0:L-glutamate ligase / coenzyme F420-1:gamma-L-glutamate ligase: STSP2_02746.
- 8-Amino-7-(carboxyamino)nonanoate => Dethiobiotin. 8-Amino-7-(carboxyamino)nonanoate + ATP <=> Dethiobiotin + ADP + Orthophosphate (R12934, EC 6.3.3.3). Catalysed by dethiobiotin synthetase: bioD1.
- 7,8-Dihydroneopterin 3'-triphosphate => 7,8-Dihydroneopterin. 7,8-Dihydroneopterin 3'-triphosphate + 3 H2O <=> 7,8-Dihydroneopterin + 3 Orthophosphate (R04620, EC 3.1.3.1). Catalysed by alkaline phosphatase: phoB; alkaline phosphatase D: phoD (STSP2_01293), precursor.
- Chorismate => 4-Amino-4-deoxychorismate. Chorismate + L-Glutamine <=> 4-Amino-4-deoxychorismate + L-Glutamate (R01716, EC 2.6.1.85). Catalysed by para-aminobenzoate synthetase component I: pabB (STSP2_00898).
- Phylloquinone => Phylloquinol. Phylloquinone + NADH + H+ <=> Phylloquinol + NAD+ (R03816, EC 1.6.5.2). Catalysed by NAD(P)H dehydrogenase (quinone): wrbA (STSP2_00599), fldA (STSP2_01727).
- GTP => 7,8-Dihydroneopterin 3'-triphosphate. GTP + H2O <=> 7,8-Dihydroneopterin 3'-triphosphate + Formate (R00424, EC 3.5.4.16). Catalysed by GTP cyclohydrolase IA: folE (STSP2_00908).
- 7,8-Dihydroneopterin 3'-triphosphate => 6-Pyruvoyltetrahydropterin. 7,8-Dihydroneopterin 3'-triphosphate <=> 6-Pyruvoyltetrahydropterin + Triphosphate (R04286, EC 4.2.3.12). Catalysed by 6-pyruvoyltetrahydropterin/6-carboxytetrahydropterin synthase: STSP2_00219, STSP2_00909.
- 4-Methyl-5-(2-phosphooxyethyl)thiazole + 4-Amino-5-hydroxymethyl-2-methylpyrimidine diphosphate => Thiamin monophosphate. 4-Amino-5-hydroxymethyl-2-methylpyrimidine diphosphate + 4-Methyl-5-(2-phosphooxyethyl)thiazole <=> Diphosphate + Thiamin monophosphate (R03223, EC 2.5.1.3). Catalysed by thiamine-phosphate pyrophosphorylase: thiE.
- Menaquinone => Menaquinol. Menaquinone + H+ + NADH <=> Menaquinol + NAD+ (R02964, EC 1.6.5.2). Catalysed by NAD(P)H dehydrogenase (quinone): wrbA, fldA.
- NAD+ => NADP+. ATP + NAD+ <=> ADP + NADP+ (R00104, EC 2.7.1.23). Catalysed by NAD+ kinase: ppnK (STSP2_00144).
- Tetrahydrofolate <=> THF-L-glutamate. ATP + Tetrahydrofolate + L-Glutamate <=> ADP + Orthophosphate + THF-L-glutamate (R00942, EC 6.3.2.17). Catalysed by dihydrofolate synthase / folylpolyglutamate synthase: fgs.
- UDP-glucuronate <=> UDP-D-galacturonate (R01385, EC 5.1.3.6). Catalysed by UDP-glucuronate 4-epimerase: rfbB_1 (STSP2_01498), strE_2 (STSP2_03547).
- Enzyme N6-(dihydrolipoyl)lysine <=> Enzyme N6-(lipoyl)lysine. Enzyme N6-(dihydrolipoyl)lysine + NAD+ <=> Enzyme N6-(lipoyl)lysine + NADH + H+ (R07618, EC 1.8.1.4). Catalysed by dihydrolipoyl dehydrogenase: pdhD_1 (STSP2_02443), pdhD_2 (STSP2_03339).
- L-Methionine => S-Adenosyl-L-methionine. Orthophosphate + Diphosphate + S-Adenosyl-L-methionine <=> ATP + L-Methionine + H2O (R00177, EC 2.5.1.6). Catalysed by S-adenosylmethionine synthetase: metK_1 (STSP2_01995), metK_2 (STSP2_02571).
- Nicotinamide => Nicotinate. Nicotinamide + H2O <=> Nicotinate + Ammonia (R01268, EC 3.5.1.19). Catalysed by nicotinamidase/pyrazinamidase: STSP2_03498.
- Nicotinate => Nicotinate D-ribonucleotide. Nicotinate D-ribonucleotide + Diphosphate + ADP + Orthophosphate <=> Nicotinate + 5-Phospho-alpha-D-ribose 1-diphosphate + ATP + H2O + H+ (R01724, EC 6.3.4.21). Catalysed by nicotinate phosphoribosyltransferase: pncB2 (STSP2_03499).
- Cob(I)alamin => Cobamide coenzyme. ATP + Cob(I)alamin <=> Triphosphate + Cobamide coenzyme (R01492, EC 2.5.1.17). Catalysed by cob(I)alamin adenosyltransferase: btuR.
- L-Cysteine => [Enzyme]-S-sulfanylcysteine. [Enzyme]-cysteine + L-Cysteine <=> [Enzyme]-S-sulfanylcysteine + L-Alanine (R07460, EC 2.8.1.7). Catalysed by cysteine desulfurase: nifS (STSP2_02786).
- THF-polyglutamate <=> THF-polyglutamate. ATP + THF-polyglutamate(n) + L-Glutamate <=> ADP + Orthophosphate + THF-polyglutamate(n+1) (R04241, EC 6.3.2.17). Catalysed by dihydrofolate synthase / folylpolyglutamate synthase: fgs.

This pathway is Biosynthesis of cofactors - Anaerohalosphaera lusitana.
KEGG pathway alus01240
Class: Pathway map

Modules complete in this genome:
- Riboflavin biosynthesis, plants and bacteria, GTP => riboflavin/FMN/FAD (M00125)
- Adenine ribonucleotide biosynthesis, IMP => ADP,ATP (M00049)
- Pyrimidine ribonucleotide biosynthesis, UMP => UDP/UTP,CDP/CTP (M00052)
- C1-unit interconversion, prokaryotes (M00140)
- NAD biosynthesis, aspartate => quinolinate => NAD (M00115)
- Coenzyme A biosynthesis, pantothenate => CoA (M00120)
- Biotin biosynthesis, pimeloyl-ACP/CoA => biotin (M00123)
- Heme biosynthesis, archaea, siroheme => heme (M00847)
- Lipoic acid biosynthesis, plants and bacteria, octanoyl-ACP => dihydrolipoyl-E2/H (M00881)
